NADH to cytochrome bo oxidase electron transfer I in an organism or community that the file does not name
Subsystem of L_lactis_NZ9000 (DriesClose/Validation-PaRMMoSaHN), a genome-scale metabolic model of an organism or community that the file does not name. It holds 13 reactions and 4 genes.

1. quinone reductase (rxn05747_c0), EC 7.1.1.2, 1.6.5.3
   H+ + NADH + Menaquinone 7 → NAD + mql7  (cytosol)
   Genes: KDHFCO_00385 or KDHFCO_01890

2. NADH:ubiquinone oxidoreductase (rxn06108_c0), EC 7.1.1.2, 1.6.5.3
   H+ + NADH + Q → NAD + QH2  (cytosol)
   Genes: KDHFCO_01890 or KDHFCO_09010 or KDHFCO_09015

3. NADH dehydrogenase (ubiquinone-8 & 3 protons) (periplasm) (rxn08972_c0), EC 7.1.1.2, 1.6.5.3
   5 H+ [cytosol] + NADH [cytosol] + Ubiquinone-8 [cytosol] ⇌ NAD [cytosol] + 4 H+ [extracellular space] + Ubiquinol-8 [cytosol]
   Genes: KDHFCO_01890

4. dihydronicotinamide adenine dinucleotide-coenzyme Q reductase (rxn08975_c0), EC 7.1.1.2, 1.6.5.3
   H+ + NADH + Ubiquinone-8 → NAD + Ubiquinol-8  (cytosol)
   Genes: KDHFCO_01890

5. Complex I dehydrogenase (rxn09523_c0), EC 7.1.1.2, 1.6.5.3
   H+ + NADH + Ubiquinone-6 → NAD + Ubiquinol-6  (cytosol)
   Genes: KDHFCO_01890

6. NADH dehydrogenase (menaquinone-7 & 4 protons) (rxn13727_c0), EC 7.1.1.2, 1.6.5.3
   5 H+ [cytosol] + NADH [cytosol] + Menaquinone 7 [cytosol] → NAD [cytosol] + 4 H+ [extracellular space] + mql7 [cytosol]
   Genes: KDHFCO_01890

7. NADH dehydrogenase (methylmenaquinone-7 & 4 protons) (rxn13729_c0), EC 7.1.1.2, 1.6.5.3
   5 H+ [cytosol] + NADH [cytosol] + methylmenaquinone 7 [cytosol] ⇌ NAD [cytosol] + 4 H+ [extracellular space] + methymenaquinol 7 [cytosol]
   Genes: KDHFCO_01890

8. NADH dehydrogenase (menaquinone-8 & 0 protons) (rxn08971_c0), EC 7.1.1.2, 1.6.5.3
   H+ + NADH + Menaquinone 8 → NAD + Menaquinol 8  (cytosol)
   Genes: KDHFCO_01890

9. NADH dehydrogenase (menaquinone-8 & 3 protons) (periplasm) (rxn08973_c0), EC 7.1.1.2, 1.6.5.3
   NAD [cytosol] + 3 H+ [extracellular space] + Menaquinol 8 [cytosol] → 4 H+ [cytosol] + NADH [cytosol] + Menaquinone 8 [cytosol]
   Genes: KDHFCO_01890

10. NADH dehydrogenase (menaquinone-8 & 2 protons) (rxn10123_c0), EC 7.1.1.2, 1.6.5.3
   3 H+ [cytosol] + NADH [cytosol] + Menaquinone 8 [cytosol] → NAD [cytosol] + 2 H+ [extracellular space] + Menaquinol 8 [cytosol]
   Genes: KDHFCO_01890

11. NADH dehydrogenase (demethylmenaquinone-8 & 3 protons) (periplasm) (rxn08974_c0), EC 7.1.1.2, 1.6.5.3
   NAD [cytosol] + 3 H+ [extracellular space] + 2-Demethylmenaquinol 8 [cytosol] → 4 H+ [cytosol] + NADH [cytosol] + 2-Demethylmenaquinone 8 [cytosol]
   Genes: KDHFCO_01890

12. quinone reductase (rxn08976_c0), EC 7.1.1.2, 1.6.5.3
   H+ + NADH + 2-Demethylmenaquinone 8 → NAD + 2-Demethylmenaquinol 8  (cytosol)
   Genes: KDHFCO_00385 or KDHFCO_01890

13. NADH dehydrogenase (demethylmenaquinone-8 & 2.8 protons) (rxn10124_c0), EC 7.1.1.2, 1.6.5.3
   3.8 H+ [cytosol] + NADH [cytosol] + 2-Demethylmenaquinone 8 [cytosol] → NAD [cytosol] + 2.8 H+ [extracellular space] + 2-Demethylmenaquinol 8 [cytosol]
   Genes: KDHFCO_01890

Genes: KDHFCO_00385, KDHFCO_01890, KDHFCO_09010, KDHFCO_09015